protein (wtscott31/megasphaera-mjr8396c-gem): heptadecane biosynthesis
Organism: an organism or community that the file does not name
4 reactions and 2 genes.

- ATP + ACP + Myristic acid → PPi + H+ + AMP + Myristoyl-ACP in the cytosol. myristate-[acyl-carrier-protein] ligase (EC 6.2.1.20), encoded by WP_038444429.1 or WP_038445168.1.
- ATP + ACP + ddca → PPi + H+ + AMP + Dodecanoyl-ACP in the cytosol. laurate-[acyl-carrier-protein] ligase (EC 6.2.1.20), encoded by WP_038444429.1 or WP_038445168.1.
- ATP + ACP + Decanoate → PPi + H+ + AMP + Decanoyl-ACP in the cytosol. acyl-[acyl-carrier-protein] synthetase  (n-C10:0) (EC 6.2.1.20), encoded by WP_038444429.1 or WP_038445168.1.
- ATP + ACP + octanoate → PPi + H+ + AMP + Octanoyl-ACP in the cytosol. acyl-[acyl-carrier-protein] synthetase  (n-C8:0) (EC 6.2.1.20), encoded by WP_038444429.1 or WP_038445168.1.

Genes: WP_038444429.1, WP_038445168.1